One subsystem of 6D03 (sirno/niche_expansion_data), a genome-scale metabolic model of an organism or community that the file does not name: 26 reactions and 28 genes.
The model file names no subsystems; reactions are grouped by the subsystem or pathway that their identifiers have in BiGG, VMH, KEGG or MetaCyc, so a group may be only a fragment of its pathway.

1. Phosphoribosylaminoimidazole carboxylase (mutase rxn), EC 5.4.99.18
   5-amino-1-(5-phospho-D-ribosyl)imidazole-4-carboxylate ⇌ 5-phosphoribosyl-5-carboxyaminoimidazole  (cytosol)
   Genes: SEED_fig_666_1451_peg_4725

2. Aspartate carbamoyltransferase, EC 2.1.3.2
   L-Aspartate + Carbamoyl phosphate → N-Carbamoyl-L-aspartate + H+ + Phosphate  (cytosol)
   Genes: SEED_fig_666_1451_peg_5360 or (SEED_fig_666_1451_peg_5360 and SEED_fig_666_1451_peg_5361)

3. Dihydroorotase, EC 3.5.2.3
   (S)-Dihydroorotate + H2O ⇌ N-Carbamoyl-L-aspartate + H+  (cytosol)
   Genes: SEED_fig_666_1451_peg_4614 or SEED_fig_666_1451_peg_5346

4. CTP synthase (glutamine), EC 6.3.4.2
   ATP + L-Glutamine + H2O + UTP → ADP + CTP + L-Glutamate + 2 H+ + Phosphate  (cytosol)
   Genes: SEED_fig_666_1451_peg_1717

5. Dihydoorotic acid dehydrogenase (quinone8)
   (S)-Dihydroorotate + Ubiquinone-8 → Orotate + Ubiquinol-8  (cytosol)
   Genes: SEED_fig_666_1451_peg_3310 or SEED_fig_666_1451_peg_4779

6. Orotate phosphoribosyltransferase, EC 2.4.2.10
   Orotidine 5'-phosphate + Diphosphate ⇌ Orotate + 5-Phospho-alpha-D-ribose 1-diphosphate  (cytosol)
   Genes: SEED_fig_666_1451_peg_705

7. Glutamine phosphoribosyldiphosphate amidotransferase, EC 2.4.2.14
   L-Glutamine + H2O + 5-Phospho-alpha-D-ribose 1-diphosphate → L-Glutamate + Diphosphate + 5-Phospho-beta-D-ribosylamine  (cytosol)
   Genes: SEED_fig_666_1451_peg_1894

8. Phosphoribosylglycinamide synthase, EC 6.3.4.13
   ATP + Glycine + 5-Phospho-beta-D-ribosylamine ⇌ ADP + N1-(5-Phospho-D-ribosyl)glycinamide + H+ + Phosphate  (cytosol)
   Genes: SEED_fig_666_1451_peg_3570

9. Phosphoribosylglycinamide formyltransferase, EC 2.1.2.2
   10-Formyltetrahydrofolate + N1-(5-Phospho-D-ribosyl)glycinamide ⇌ N2-Formyl-N1-(5-phospho-D-ribosyl)glycinamide + H+ + 5,6,7,8-Tetrahydrofolate  (cytosol)
   Genes: SEED_fig_666_1451_peg_2034

10. Phosphoribosylformylglycinamidine synthase, EC 6.3.5.3
   ATP + N2-Formyl-N1-(5-phospho-D-ribosyl)glycinamide + L-Glutamine + H2O → ADP + 2-(Formamido)-N1-(5-phospho-D-ribosyl)acetamidine + L-Glutamate + H+ + Phosphate  (cytosol)
   Genes: SEED_fig_666_1451_peg_2628 or SEED_fig_666_1451_peg_918

11. Phosphoribosylaminoimidazole synthase, EC 6.3.3.1
   ATP + 2-(Formamido)-N1-(5-phospho-D-ribosyl)acetamidine → ADP + 5-amino-1-(5-phospho-D-ribosyl)imidazole + 2 H+ + Phosphate  (cytosol)
   Genes: SEED_fig_666_1451_peg_2033

12. Phosphoribosylaminoimidazole carboxylase, EC 6.3.4.18
   5-amino-1-(5-phospho-D-ribosyl)imidazole + ATP + Bicarbonate → 5-phosphoribosyl-5-carboxyaminoimidazole + ADP + H+ + Phosphate  (cytosol)
   Genes: SEED_fig_666_1451_peg_4726

13. Phosphoribosylaminoimidazolecarboxamide formyltransferase, EC 2.1.2.3
   10-Formyltetrahydrofolate + 5-Amino-1-(5-Phospho-D-ribosyl)imidazole-4-carboxamide ⇌ 5-Formamido-1-(5-phospho-D-ribosyl)imidazole-4-carboxamide + 5,6,7,8-Tetrahydrofolate  (cytosol)
   Genes: SEED_fig_666_1451_peg_3569

14. IMP cyclohydrolase, EC 3.5.4.10
   H2O + IMP ⇌ 5-Formamido-1-(5-phospho-D-ribosyl)imidazole-4-carboxamide  (cytosol)
   Genes: SEED_fig_666_1451_peg_3569

15. GAR transformylase-T, EC 2.1.2.-
   ATP + Formate + N1-(5-Phospho-D-ribosyl)glycinamide → ADP + N2-Formyl-N1-(5-phospho-D-ribosyl)glycinamide + H+ + Phosphate  (cytosol)
   Genes: SEED_fig_666_1451_peg_4859

16. Dihydroorotic acid (menaquinone-8)
   (S)-Dihydroorotate + Menaquinone 8 → Menaquinol 8 + Orotate  (cytosol)
   Genes: SEED_fig_666_1451_peg_3310 or SEED_fig_666_1451_peg_4779

17. Dihydoorotic acid dehydrogenase  irreversible, EC 1.3.99.11
   (S)-Dihydroorotate + O2 → Hydrogen peroxide + Orotate  (cytosol)
   Genes: SEED_fig_666_1451_peg_4779

18. Orotidine-5'-phosphate decarboxylase, EC 4.1.1.23
   H+ + Orotidine 5'-phosphate → CO2 + UMP  (cytosol)
   Genes: SEED_fig_666_1451_peg_1305

19. Phosphoribosylaminoimidazolesuccinocarboxamide synthase, EC 6.3.2.6
   5-amino-1-(5-phospho-D-ribosyl)imidazole-4-carboxylate + L-Aspartate + ATP → (S)-2-[5-Amino-1-(5-phospho-D-ribosyl)imidazole-4-carboxamido]succinate + ADP + H+ + Phosphate  (cytosol)
   Genes: SEED_fig_666_1451_peg_5544

20. Adenylosuccinate lyase, EC 4.3.2.2
   (S)-2-[5-Amino-1-(5-phospho-D-ribosyl)imidazole-4-carboxamido]succinate ⇌ 5-Amino-1-(5-Phospho-D-ribosyl)imidazole-4-carboxamide + Fumarate  (cytosol)
   Genes: SEED_fig_666_1451_peg_1483

21. Adenylsuccinate lyase, EC 4.3.2.2
   N6-(1,2-Dicarboxyethyl)-AMP ⇌ AMP + Fumarate  (cytosol)
   Genes: SEED_fig_666_1451_peg_1483

22. Adenylosuccinate synthase, EC 6.3.4.4
   L-Aspartate + GTP + IMP → N6-(1,2-Dicarboxyethyl)-AMP + GDP + 2 H+ + Phosphate  (cytosol)
   Genes: SEED_fig_666_1451_peg_5451

23. GMP reductase, EC 1.7.1.7
   GMP + 2 H+ + NADPH → IMP + NADP+ + Ammonium  (cytosol)
   Genes: SEED_fig_666_1451_peg_2046

24. IMP dehydrogenase, EC 1.1.1.205
   H2O + IMP + NAD+ → H+ + NADH + Xanthosine 5'-phosphate  (cytosol)
   Genes: SEED_fig_666_1451_peg_2773 or SEED_fig_666_1451_peg_4712

25. GMP synthase, EC 6.3.5.2
   ATP + Ammonium + Xanthosine 5'-phosphate → AMP + GMP + 2 H+ + Diphosphate  (cytosol)
   Genes: SEED_fig_666_1451_peg_1813 or SEED_fig_666_1451_peg_4787

26. GMP synthase, EC 6.3.5.2
   ATP + L-Glutamine + H2O + Xanthosine 5'-phosphate → AMP + L-Glutamate + GMP + 2 H+ + Diphosphate  (cytosol)
   Genes: SEED_fig_666_1451_peg_1813 or SEED_fig_666_1451_peg_2772 or SEED_fig_666_1451_peg_4787

Subsystem: Purine and Pyrimidine Biosynthesis